One subsystem of Path2Models BMID000000141460, a genome-scale metabolic model of Methanobacterium sp. (strain SWAN-1): 13 reactions and 18 genes.
The model assigns no subsystems; reactions are grouped by the KEGG pathway of their KEGG reaction, so a group may be only a fragment of its pathway. Arrows are two-way because the pipeline did not curate directions.

- D-fructofuranose 1,6-bisphosphate(4-) <-> D-glyceraldehyde 3-phosphate + glycerone phosphate in the intracellular. D-fructose-1,6-bisphosphate D-glyceraldehyde-3-phosphate-lyase (glycerone-phosphate-forming) (EC 4.1.2.13), encoded by MSWAN_RS04535 [MSWAN_0907] or fbp [MSWAN_1783] or MetaCyc_GHW8_933_MONOMER. KEGG R01068, R01070.
- glycerone phosphate <-> D-glyceraldehyde 3-phosphate in the intracellular. D-glyceraldehyde-3-phosphate aldose-ketose-isomerase (EC 5.3.1.1), encoded by tpiA [MSWAN_0227] or MetaCyc_GHW8_229_MONOMER. KEGG R01015.
- H(+) + NADH(2-) + 3-phosphonato-D-glyceroyl phosphate(4-) <-> D-glyceraldehyde 3-phosphate + NAD(+) + phosphate in the intracellular. D-glyceraldehyde-3-phosphate:NAD+ oxidoreductase (phosphorylating) (EC 1.2.1.12, 1.2.1.13, 1.2.1.59), encoded by MSWAN_RS01350 [MSWAN_0266]. KEGG R01061.
- H(+) + 3-phosphonato-D-glyceroyl phosphate(4-) + NADPH <-> NADP(+) + D-glyceraldehyde 3-phosphate + phosphate in the intracellular. D-glyceraldehyde-3-phosphate:NADP+ oxidoreductase (phosphorylating) (EC 1.2.1.13, 1.2.1.59), encoded by MSWAN_RS01350 [MSWAN_0266] or MetaCyc_GHW8_274_MONOMER. KEGG R01063.
- H(+) + oxaloacetate + NADPH <-> NADP(+) + (S)-malate in the intracellular. (S)-malate:NADP+ oxidoreductase (EC 1.1.1.299, 1.1.1.82), encoded by MSWAN_RS08815 [MSWAN_1786] or MetaCyc_GHW8_2143_MONOMER. KEGG R00343.
- H(+) + NADH(2-) + oxaloacetate <-> NAD(+) + (S)-malate in the intracellular. (S)-malate:NAD+ oxidoreductase (EC 1.1.1.299, 1.1.1.37, 1.1.1.38), encoded by MSWAN_RS08815 [MSWAN_1786] or MetaCyc_GHW8_1820_MONOMER. KEGG R00342.
- NAD(+) + (S)-malate <-> NADH(2-) + CO(2) + pyruvate in the intracellular. (S)-malate:NAD+ oxidoreductase (decarboxylating) (EC 1.1.1.38, 1.1.1.39, 1.1.1.40, 4.1.1.3), encoded by MSWAN_RS11855 [MSWAN_2389]. KEGG R00214.
- pyruvate + L-glutamate <-> 2-oxoglutarate + L-alanine zwitterion in the intracellular. L-Alanine:2-oxoglutarate aminotransferase (EC 2.6.1.2), encoded by MSWAN_RS07615 [MSWAN_1534]. KEGG R00258.
- oxaloacetate + L-glutamate <-> 2-oxoglutarate + L-aspartate(1-) in the intracellular. L-Aspartate:2-oxoglutarate aminotransferase (EC 2.6.1.1), encoded by MSWAN_RS07615 [MSWAN_1534] or MetaCyc_GHW8_1565_MONOMER or MetaCyc_GHW8_1807_MONOMER. KEGG R00355.
- D-erythrose 4-phosphate(2-) + glycerone phosphate <-> sedoheptulose 1,7-bisphosphate(4-) in the intracellular. Sedoheptulose 1,7-bisphosphate D-glyceraldehyde-3-phosphate-lyase (EC 4.1.2.-, 4.1.2.13), encoded by MSWAN_RS04535 [MSWAN_0907] or fbp [MSWAN_1783]. KEGG R01829.
- H2O + D-fructofuranose 1,6-bisphosphate(4-) <-> beta-D-fructofuranose 6-phosphate(2-) + phosphate in the intracellular. D-Fructose-1,6-bisphosphate 1-phosphohydrolase (EC 3.1.3.11), encoded by fbp [MSWAN_1783]. KEGG R00762, R04780.
- 3-phosphonato-D-glyceroyl phosphate(4-) + ADP <-> 3-phospho-D-glycerate + ATP in the intracellular. ATP:3-phospho-D-glycerate 1-phosphotransferase (EC 2.7.2.3), encoded by MSWAN_RS01130 [MSWAN_0228] or MetaCyc_GHW8_230_MONOMER. KEGG R01512.
- D-ribulose 5-phosphate(2-) <-> D-ribose 5-phosphate in the intracellular. D-ribose-5-phosphate aldose-ketose-isomerase (EC 5.3.1.20, 5.3.1.6), encoded by rpiA [MSWAN_1215] or MetaCyc_GHW8_1244_MONOMER. KEGG R01056.

Subsystem: Carbon fixation in photosynthetic organisms